One subsystem of iCTH754 (maranasgroup/iCTH669), a genome-scale metabolic model of an organism or community that the file does not name: 6 reactions and 9 genes.
The model file names no subsystems; reactions are grouped by the subsystem or pathway that their identifiers have in BiGG, VMH, KEGG or MetaCyc, so a group may be only a fragment of its pathway.

reaction | equation | compartment | EC | gene rule | PMID
3-hydroxyacyl-[acyl-carrier-protein] dehydratase (n-C4:0) | R 3 Hydroxybutanoyl acyl carrier protein c <-> But 2 enoyl acyl carrier protein c + H2O_c | cytosol | 4.2.1.58 | CLO1313_RS01090_CDS_1 [CLO1313_RS01090] | -
hexadecanoyl-[acyl-carrier protein] hydrolase | H2O_c + hexadecanoyl acp c -> acyl carrier protein (ACP) + H plus c + Palmitate_c | cytosol | 2.3.1.85, 3.1.2.14 | - | -
Hexadecanoyl-[acyl-carrier protein]:malonyl-CoA C-acyltransferase(decarboxylating, oxoacyl- and enoyl-reducing) | hexadecanoyl acp c + NAD_c <-> H plus c + NADH_c + 2E Hexadecenoyl acp c | cytosol | 1.3.1.9, 2.3.1.86 | CLO1313_RS03725_CDS_1 [CLO1313_RS03725] | -
fatty acid synthase | H plus c + hexadecanoyl acp c + Malonyl acyl carrierprotein c -> 3 Oxostearoyl acp c + acyl carrier protein (ACP) + CO2_c | cytosol | 2.3.1.41, 2.3.1.179, 2.3.1.- | CLO1313_RS06525_CDS_1 [CLO1313_RS06525] or CLO1313_RS10625_CDS_1 [CLO1313_RS10625] or CLO1313_RS06505_CDS_1 [CLO1313_RS06505] or CLO1313_RS10640_CDS_1 [CLO1313_RS10640] or CLO1313_RS10650_CDS_1 [CLO1313_RS10650] | -
3-oxoacyl-[acyl-carrier protein] reductase | 3 Oxostearoyl acp c + H plus c + NADPH_c <-> R 3 Hydroxyoctadecanoyl acyl carrierprotein c + NADP_c | cytosol | 1.1.1.100 | CLO1313_RS06515_CDS_1 [CLO1313_RS06515] or CLO1313_RS11540_CDS_1 [CLO1313_RS11540] | -
fatty acid synthase octadecanoylACP | H plus c + NADH_c + trans octadec 2 enoyl acyl carrier protein c <-> NAD_c + Stearoyl acyl carrier protein c | cytosol | 1.3.1.- | CLO1313_RS03725_CDS_1 [CLO1313_RS03725] | -

Subsystem: Fatty acid biosynthesis